Pathway: Metabolic pathways - Legionella longbeachae (part 3 of 6)
KEGG pathway llo01100
Organism: Legionella longbeachae (Prokaryotes > Bacteria > other Gammaproteobacteria > Legionella)
The steps and any description are KEGG's general ones. This genome's genes are matched to them by orthology.

GDP-Man biosynthesis, Fru-6P => GDP-Man (module M01000, complete in this genome)
3) D-Mannose 1-phosphate <=> GDP-mannose. GTP + D-Mannose 1-phosphate <=> Diphosphate + GDP-mannose (R00885, EC 2.7.7.13). Catalysed by mannose-1-phosphate guanylyltransferase: cpsB (LLO_3148); mannose-1-phosphate guanylyltransferase / mannose-6-phosphate isomerase: cpsB.

C10-C20 isoprenoid biosynthesis, bacteria (module M00364, complete in this genome)
1) Dimethylallyl diphosphate + Isopentenyl diphosphate <=> Geranyl diphosphate. Dimethylallyl diphosphate + Isopentenyl diphosphate <=> Diphosphate + Geranyl diphosphate (R01658, EC 2.5.1.1). Catalysed by farnesyl diphosphate synthase: ispA (LLO_0566).
2) Geranyl diphosphate + Isopentenyl diphosphate <=> trans,trans-Farnesyl diphosphate. Geranyl diphosphate + Isopentenyl diphosphate <=> Diphosphate + trans,trans-Farnesyl diphosphate (R02003, EC 2.5.1.10). Catalysed by farnesyl diphosphate synthase: ispA.
3) trans,trans-Farnesyl diphosphate + Isopentenyl diphosphate <=> Geranylgeranyl diphosphate. Reaction R02061. No gene is listed for this step.

Glutathione biosynthesis, glutamate => glutathione (module M00118, complete in this genome)
1) L-Glutamate <=> gamma-L-Glutamyl-L-cysteine. ATP + L-Glutamate + L-Cysteine <=> ADP + Orthophosphate + gamma-L-Glutamyl-L-cysteine (R00894, EC 6.3.2.2). Catalysed by glutamate---cysteine ligase: gshA (LLO_1050); glutamate---cysteine ligase / carboxylate-amine ligase: LLO_0336, ybdK (LLO_1875), LLO_2171, LLO_3201, LLO_3209.
2) gamma-L-Glutamyl-L-cysteine <=> Glutathione. ATP + gamma-L-Glutamyl-L-cysteine + Glycine <=> ADP + Orthophosphate + Glutathione (R00497, EC 6.3.2.3). Catalysed by glutathione synthase: gshB (LLO_1051).

Phosphate acetyltransferase-acetate kinase pathway, acetyl-CoA => acetate (module M00579, complete in this genome)
1) Acetyl-CoA <=> Acetyl phosphate. Acetyl-CoA + Orthophosphate <=> CoA + Acetyl phosphate (R00230, EC 2.3.1.8). Catalysed by phosphate acetyltransferase: LLO_2361.
2) Acetyl phosphate <=> Acetate. ATP + Acetate <=> ADP + Acetyl phosphate (R00315, EC 2.7.2.1). Catalysed by acetate kinase: ackA (LLO_2360).

Proline degradation, proline => glutamate (module M00970, complete in this genome)
1) L-Proline <=> (S)-1-Pyrroline-5-carboxylate. L-Proline + Quinone <=> (S)-1-Pyrroline-5-carboxylate + Hydroquinone (R01253, EC 1.5.5.2). Catalysed by RHH-type transcriptional regulator, proline utilization regulon repressor / proline dehydrogenase / delta 1-pyrroline-5-carboxylate dehydrogenase: putA (LLO_1700).
2) (S)-1-Pyrroline-5-carboxylate <=> L-Glutamate 5-semialdehyde. L-Glutamate 5-semialdehyde <=> (S)-1-Pyrroline-5-carboxylate + H2O (R03314). Non-enzymatic.
3) L-Glutamate 5-semialdehyde <=> L-Glutamate. L-Glutamate 5-semialdehyde + NADP+ + H2O <=> L-Glutamate + NADPH + H+ (R13148, EC 1.2.1.88). Catalysed by RHH-type transcriptional regulator, proline utilization regulon repressor / proline dehydrogenase / delta 1-pyrroline-5-carboxylate dehydrogenase: putA.

GDP-L-Fuc biosynthesis, GDP-Man => GDP-L-Fuc (module M01016, complete in this genome)
1) GDP-mannose <=> GDP-4-dehydro-6-deoxy-D-mannose. GDP-mannose <=> GDP-4-dehydro-6-deoxy-D-mannose + H2O (R00888, EC 4.2.1.47). Catalysed by GDPmannose 4,6-dehydratase: gmd (LLO_3167).
2) GDP-4-dehydro-6-deoxy-D-mannose <=> GDP-L-fucose. GDP-L-fucose + NADP+ <=> GDP-4-dehydro-6-deoxy-D-mannose + NADPH + H+ (R05692, EC 1.1.1.271). Catalysed by GDP-L-fucose synthase: fcl (LLO_3173).

UDP-GlcA/GalA biosynthesis, UDP-Glc => UDP-GlcA => UDP-GalA (module M00999, complete in this genome)
1) UDP-glucose <=> UDP-glucuronate. UDP-glucose + H2O + 2 NAD+ <=> UDP-glucuronate + 2 NADH + 2 H+ (R00286, EC 1.1.1.22). Catalysed by UDPglucose 6-dehydrogenase: ugd (LLO_3155).
2) UDP-glucuronate <=> UDP-D-galacturonate (R01385, EC 5.1.3.6). Catalysed by UDP-glucuronate 4-epimerase: capI (LLO_3180).

Tetrahydrofolate biosynthesis, GTP => THF (module M00126, partly present)
1) GTP <=> Formamidopyrimidine nucleoside triphosphate. Reaction R00428 (folE), as in step 1 of module M00988.
2) Formamidopyrimidine nucleoside triphosphate <=> 2,5-Diaminopyrimidine nucleoside triphosphate. Reaction R05046 (folE), as in step 2 of module M00988.
3) 2,5-Diaminopyrimidine nucleoside triphosphate <=> 2,5-Diamino-6-(5'-triphosphoryl-3',4'-trihydroxy-2'-oxopentyl)-amino-4-oxopyrimidine. Reaction R05048 (folE), as in step 3 of module M00988.
4) 2,5-Diamino-6-(5'-triphosphoryl-3',4'-trihydroxy-2'-oxopentyl)-amino-4-oxopyrimidine <=> 7,8-Dihydroneopterin 3'-triphosphate. Reaction R04639 (folE), as in step 4 of module M00988.
5) 7,8-Dihydroneopterin 3'-triphosphate <=> Dihydroneopterin phosphate. Reaction R04638. No gene is listed for this step.
6) Dihydroneopterin phosphate <=> 7,8-Dihydroneopterin. Reaction R04621. No gene is listed for this step.
7) 7,8-Dihydroneopterin <=> 6-(Hydroxymethyl)-7,8-dihydropterin. 7,8-Dihydroneopterin <=> Glycolaldehyde + 6-(Hydroxymethyl)-7,8-dihydropterin (R03504, EC 4.1.2.25). Catalysed by 7,8-dihydroneopterin aldolase/epimerase/oxygenase: LLO_2512.
8) 6-(Hydroxymethyl)-7,8-dihydropterin <=> 6-Hydroxymethyl-7,8-dihydropterin diphosphate. ATP + 6-(Hydroxymethyl)-7,8-dihydropterin <=> AMP + 6-Hydroxymethyl-7,8-dihydropterin diphosphate (R03503, EC 2.7.6.3). Catalysed by 2-amino-4-hydroxy-6-hydroxymethyldihydropteridine diphosphokinase: folK (LLO_1547).
9) From the product of step 7: 6-(Hydroxymethyl)-7,8-dihydropterin <=> Dihydropteroate. 6-(Hydroxymethyl)-7,8-dihydropterin + 4-Aminobenzoate <=> Dihydropteroate + H2O (R03066, EC 2.5.1.15). Catalysed by dihydropteroate synthase: folP (LLO_0273).
10) From the product of step 8: 6-Hydroxymethyl-7,8-dihydropterin diphosphate <=> Dihydropteroate. 6-Hydroxymethyl-7,8-dihydropterin diphosphate + 4-Aminobenzoate <=> Diphosphate + Dihydropteroate (R03067, EC 2.5.1.15). Catalysed by dihydropteroate synthase: folP.
11) Dihydropteroate <=> Dihydrofolate. ATP + Dihydropteroate + L-Glutamate <=> ADP + Orthophosphate + Dihydrofolate (R02237, EC 6.3.2.12, 6.3.2.17). Catalysed by dihydrofolate synthase / folylpolyglutamate synthase: folC (LLO_2341).
12) Dihydrofolate <=> Tetrahydrofolate. Tetrahydrofolate + NAD+ <=> Dihydrofolate + NADH + H+ (R00936, EC 1.5.1.3). Catalysed by dihydrofolate reductase: folA (LLO_0470). Alternatively: Tetrahydrofolate + NADP+ <=> Dihydrofolate + NADPH + H+ (R00939, EC 1.5.1.3). Catalysed by dihydrofolate reductase: folA.

Reductive citrate cycle (Arnon-Buchanan cycle) (module M00173, partly present)
1) Acetyl-CoA <=> Pyruvate. Reaction R01196 (LLO_1949, LLO_1948), as in the alternative to steps 1-3 of module M00307.
2) Pyruvate <=> Phosphoenolpyruvate. ATP + Pyruvate + H2O <=> AMP + Phosphoenolpyruvate + Orthophosphate (R00199, EC 2.7.9.2). Catalysed by pyruvate, water dikinase: ppsA (LLO_2054).
3) Phosphoenolpyruvate <=> Oxaloacetate. Orthophosphate + Oxaloacetate <=> H2O + Phosphoenolpyruvate + CO2 (R00345, EC 4.1.1.31). Catalysed by phosphoenolpyruvate carboxylase: capP (LLO_2986).
4) Oxaloacetate <=> (S)-Malate. Reaction R00342 (mdh), as in step 10 of module M00009.
5) (S)-Malate <=> Fumarate. Reaction R01082 (fumC), as in step 9 of module M00009.
6) Fumarate <=> Succinate. Reaction R02164 (sdhA, sdhA-2, sdhB, sdhB-2, sdhC, sdhC-2, sdhD, sdhD-2), as in step 8 of module M00009.
7) Succinate <=> Succinyl-CoA. Reaction R00405 (sucD, sucC), as in step 7 of module M00009.
8) Succinyl-CoA <=> 2-Oxoglutarate. Reaction R01197 (LLO_1949, LLO_1948), as in the alternative to steps 4-5 of module M00009.
9) 2-Oxoglutarate <=> Isocitrate. Reaction R00267 (icd), as in step 3 of module M00009.
10) Isocitrate <=> cis-Aconitate. Reaction R01900 (LLO_0452, acnA), as in step 2 of module M00009.
11) cis-Aconitate <=> Citrate. Reaction R01325 (LLO_0452, acnA), as in step 2 of module M00009.
12) Citrate <=> (3S)-Citryl-CoA. Reaction R01322. No gene is listed for this step.
13) (3S)-Citryl-CoA <=> Oxaloacetate + Acetyl-CoA. Reaction R00354. No gene is listed for this step.

De novo purine biosynthesis, PRPP + glutamine => IMP (module M00048, partly present)
1) 5-Phospho-alpha-D-ribose 1-diphosphate + L-Glutamine <=> 5-Phosphoribosylamine. 5-Phosphoribosylamine + Diphosphate + L-Glutamate <=> L-Glutamine + 5-Phospho-alpha-D-ribose 1-diphosphate + H2O (R01072, EC 2.4.2.14). Catalysed by amidophosphoribosyltransferase: purF (LLO_3278).
2) 5-Phosphoribosylamine <=> 5'-Phosphoribosylglycinamide. ATP + 5-Phosphoribosylamine + Glycine <=> ADP + Orthophosphate + 5'-Phosphoribosylglycinamide (R04144, EC 6.3.4.13). Catalysed by phosphoribosylamine---glycine ligase: purD (LLO_3279).
3) 5'-Phosphoribosylglycinamide <=> 5'-Phosphoribosyl-N-formylglycinamide. 10-Formyltetrahydrofolate + 5'-Phosphoribosylglycinamide <=> Tetrahydrofolate + 5'-Phosphoribosyl-N-formylglycinamide (R04325, EC 2.1.2.2). Catalysed by phosphoribosylglycinamide formyltransferase 1: purN (LLO_3280).
4) 5'-Phosphoribosyl-N-formylglycinamide <=> 2-(Formamido)-N1-(5'-phosphoribosyl)acetamidine. ATP + 5'-Phosphoribosyl-N-formylglycinamide + L-Glutamine + H2O <=> ADP + Orthophosphate + 2-(Formamido)-N1-(5'-phosphoribosyl)acetamidine + L-Glutamate (R04463, EC 6.3.5.3). Catalysed by phosphoribosylformylglycinamidine synthase subunit PurQ / glutaminase: purQ (LLO_3276); phosphoribosylformylglycinamidine synthase subunit PurL: purL (LLO_3274).
5) 2-(Formamido)-N1-(5'-phosphoribosyl)acetamidine <=> Aminoimidazole ribotide. ATP + 2-(Formamido)-N1-(5'-phosphoribosyl)acetamidine <=> ADP + Orthophosphate + Aminoimidazole ribotide (R04208, EC 6.3.3.1). Catalysed by phosphoribosylformylglycinamidine cyclo-ligase: purM (LLO_3275).
6) Aminoimidazole ribotide <=> 5-Carboxyamino-1-(5-phospho-D-ribosyl)imidazole. Reaction R07404. No gene is listed for this step.
7) 5-Carboxyamino-1-(5-phospho-D-ribosyl)imidazole <=> 1-(5-Phospho-D-ribosyl)-5-amino-4-imidazolecarboxylate (R07405, EC 5.4.99.18). Catalysed by 5-(carboxyamino)imidazole ribonucleotide mutase: purE (LLO_3281).
8) 1-(5-Phospho-D-ribosyl)-5-amino-4-imidazolecarboxylate <=> 1-(5'-Phosphoribosyl)-5-amino-4-(N-succinocarboxamide)-imidazole. ATP + 1-(5-Phospho-D-ribosyl)-5-amino-4-imidazolecarboxylate + L-Aspartate <=> ADP + Orthophosphate + 1-(5'-Phosphoribosyl)-5-amino-4-(N-succinocarboxamide)-imidazole (R04591, EC 6.3.2.6). Catalysed by phosphoribosylaminoimidazole-succinocarboxamide synthase: purC (LLO_3277).
9) 1-(5'-Phosphoribosyl)-5-amino-4-(N-succinocarboxamide)-imidazole <=> 1-(5'-Phosphoribosyl)-5-amino-4-imidazolecarboxamide. 1-(5'-Phosphoribosyl)-5-amino-4-(N-succinocarboxamide)-imidazole <=> Fumarate + 1-(5'-Phosphoribosyl)-5-amino-4-imidazolecarboxamide (R04559, EC 4.3.2.2). Catalysed by adenylosuccinate lyase: purB.
10) 1-(5'-Phosphoribosyl)-5-amino-4-imidazolecarboxamide <=> 1-(5'-Phosphoribosyl)-5-formamido-4-imidazolecarboxamide. 10-Formyltetrahydrofolate + 1-(5'-Phosphoribosyl)-5-amino-4-imidazolecarboxamide <=> Tetrahydrofolate + 1-(5'-Phosphoribosyl)-5-formamido-4-imidazolecarboxamide (R04560, EC 2.1.2.3). Catalysed by phosphoribosylaminoimidazolecarboxamide formyltransferase / IMP cyclohydrolase: purH (LLO_2727).
11) 1-(5'-Phosphoribosyl)-5-formamido-4-imidazolecarboxamide <=> IMP. IMP + H2O <=> 1-(5'-Phosphoribosyl)-5-formamido-4-imidazolecarboxamide (R01127, EC 3.5.4.10). Catalysed by phosphoribosylaminoimidazolecarboxamide formyltransferase / IMP cyclohydrolase: purH.

KDO2-lipid A biosynthesis, Raetz pathway, LpxL-LpxM type (module M00060, partly present)
1) UDP-N-acetyl-alpha-D-glucosamine <=> UDP-3-O-(3-hydroxytetradecanoyl)-N-acetylglucosamine. (3R)-3-Hydroxytetradecanoyl-[acyl-carrier protein] + UDP-N-acetyl-alpha-D-glucosamine <=> Acyl-carrier protein + UDP-3-O-(3-hydroxytetradecanoyl)-N-acetylglucosamine (R04567, EC 2.3.1.129). Catalysed by UDP-N-acetylglucosamine acyltransferase: lpxA (LLO_2684).
2) UDP-3-O-(3-hydroxytetradecanoyl)-N-acetylglucosamine <=> UDP-3-O-(3-hydroxytetradecanoyl)-D-glucosamine. UDP-3-O-(3-hydroxytetradecanoyl)-N-acetylglucosamine + H2O <=> UDP-3-O-(3-hydroxytetradecanoyl)-D-glucosamine + Acetate (R04587, EC 3.5.1.108). Catalysed by UDP-3-O-[3-hydroxymyristoyl] N-acetylglucosamine deacetylase: lpxC (LLO_2750).
3) UDP-3-O-(3-hydroxytetradecanoyl)-D-glucosamine <=> UDP-2,3-bis(3-hydroxytetradecanoyl)glucosamine. UDP-3-O-(3-hydroxytetradecanoyl)-D-glucosamine + (3R)-3-Hydroxytetradecanoyl-[acyl-carrier protein] <=> UDP-2,3-bis(3-hydroxytetradecanoyl)glucosamine + Acyl-carrier protein (R04550, EC 2.3.1.191). Catalysed by UDP-3-O-[3-hydroxymyristoyl] glucosamine N-acyltransferase: lpxD (LLO_2686), lpxD (LLO_3315).
4) UDP-2,3-bis(3-hydroxytetradecanoyl)glucosamine <=> Lipid X. UDP-2,3-bis(3-hydroxytetradecanoyl)glucosamine + H2O <=> UMP + Lipid X (R04549, EC 3.6.1.54). Catalysed by UDP-2,3-diacylglucosamine hydrolase: lpxH (LLO_1524).
5) UDP-2,3-bis(3-hydroxytetradecanoyl)glucosamine + Lipid X <=> Lipid A disaccharide. UDP-2,3-bis(3-hydroxytetradecanoyl)glucosamine + Lipid X <=> UDP + Lipid A disaccharide (R04606, EC 2.4.1.182). Catalysed by lipid-A-disaccharide synthase: lpxB (LLO_1461).
6) Lipid A disaccharide <=> 2,3,2'3'-Tetrakis(3-hydroxytetradecanoyl)-D-glucosaminyl-1,6-beta-D-glucosamine 1,4'-bisphosphate. ATP + Lipid A disaccharide <=> ADP + 2,3,2'3'-Tetrakis(3-hydroxytetradecanoyl)-D-glucosaminyl-1,6-beta-D-glucosamine 1,4'-bisphosphate (R04657, EC 2.7.1.130). Catalysed by tetraacyldisaccharide 4'-kinase: lpxK (LLO_1085).
7) 2,3,2'3'-Tetrakis(3-hydroxytetradecanoyl)-D-glucosaminyl-1,6-beta-D-glucosamine 1,4'-bisphosphate <=> 3-Deoxy-D-manno-octulosonyl-lipid IV(A). 2,3,2'3'-Tetrakis(3-hydroxytetradecanoyl)-D-glucosaminyl-1,6-beta-D-glucosamine 1,4'-bisphosphate + CMP-3-deoxy-D-manno-octulosonate <=> 3-Deoxy-D-manno-octulosonyl-lipid IV(A) + CMP (R04658, EC 2.4.99.12). Catalysed by 3-deoxy-D-manno-octulosonic-acid transferase: kdtA (LLO_0556).
8) 3-Deoxy-D-manno-octulosonyl-lipid IV(A) <=> KDO2-lipid IVA. 3-Deoxy-D-manno-octulosonyl-lipid IV(A) + CMP-3-deoxy-D-manno-octulosonate <=> KDO2-lipid IVA + CMP (R05074, EC 2.4.99.13). Catalysed by 3-deoxy-D-manno-octulosonic-acid transferase: kdtA.
9) KDO2-lipid IVA <=> Lauroyl-KDO2-lipid IV(A). Dodecanoyl-[acyl-carrier protein] + KDO2-lipid IVA <=> Lauroyl-KDO2-lipid IV(A) + Acyl-carrier protein (R05146, EC 2.3.1.241). Catalysed by Kdo2-lipid IVA lauroyltransferase/acyltransferase: waaM (LLO_0524).
10) Lauroyl-KDO2-lipid IV(A) <=> KDO2-lipid A. Reaction R05075. No gene is listed for this step.

Pentose phosphate pathway (Pentose phosphate cycle) (module M00004, partly present)
1) beta-D-Glucose 6-phosphate <=> D-Glucono-1,5-lactone 6-phosphate. Reaction R02736 (zwf), as in step 1 of module M00008. Alternatively: beta-D-Glucose 6-phosphate + NAD+ <=> D-Glucono-1,5-lactone 6-phosphate + NADH + H+ (R10907, EC 1.1.1.363). Catalysed by glucose-6-phosphate 1-dehydrogenase: zwf.
2) D-Glucono-1,5-lactone 6-phosphate <=> 6-Phospho-D-gluconate. Reaction R02035 (pgl), as in step 2 of module M00008.
3) 6-Phospho-D-gluconate <=> D-Ribulose 5-phosphate. Reaction R01528 or R10221. No gene is listed for this step.
4) D-Ribulose 5-phosphate <=> D-Xylulose 5-phosphate (R01529, EC 5.1.3.1). Catalysed by ribulose-phosphate 3-epimerase: rpe (LLO_0610).
5) From the product of step 3: D-Ribulose 5-phosphate <=> D-Ribose 5-phosphate. D-Ribose 5-phosphate <=> D-Ribulose 5-phosphate (R01056, EC 5.3.1.6). Catalysed by ribose 5-phosphate isomerase A: rpiA (LLO_3323); ribose 5-phosphate isomerase B: LLO_1562.
6) D-Ribose 5-phosphate + D-Xylulose 5-phosphate <=> Sedoheptulose 7-phosphate + D-Glyceraldehyde 3-phosphate. Sedoheptulose 7-phosphate + D-Glyceraldehyde 3-phosphate <=> D-Ribose 5-phosphate + D-Xylulose 5-phosphate (R01641, EC 2.2.1.1). Catalysed by transketolase: tkt (LLO_3261).
7) Sedoheptulose 7-phosphate + D-Glyceraldehyde 3-phosphate <=> D-Erythrose 4-phosphate + D-Fructose 6-phosphate. Reaction R08575. No gene is listed for this step.
8) D-Erythrose 4-phosphate + D-Xylulose 5-phosphate <=> D-Fructose 6-phosphate + D-Glyceraldehyde 3-phosphate. D-Fructose 6-phosphate + D-Glyceraldehyde 3-phosphate <=> D-Erythrose 4-phosphate + D-Xylulose 5-phosphate (R01067, EC 2.2.1.1). Catalysed by transketolase: tkt.
9) D-Fructose 6-phosphate <=> alpha-D-Glucose 6-phosphate. Reaction R13199 (pgi), as in step 2 of module M00001.
10) alpha-D-Glucose 6-phosphate <=> beta-D-Glucose 6-phosphate (R02739, EC 5.3.1.9). Catalysed by glucose-6-phosphate isomerase: pgi.

Riboflavin biosynthesis, plants and bacteria, GTP => riboflavin/FMN/FAD (module M00125, partly present)
1) GTP <=> 2,5-Diamino-6-(5-phospho-D-ribosylamino)pyrimidin-4(3H)-one. GTP + 4 H2O <=> Formate + 2,5-Diamino-6-(5-phospho-D-ribosylamino)pyrimidin-4(3H)-one + 2 Orthophosphate (R00425, EC 3.5.4.25). Catalysed by 3,4-dihydroxy 2-butanone 4-phosphate synthase / GTP cyclohydrolase II: ribA (LLO_1038).
2) 2,5-Diamino-6-(5-phospho-D-ribosylamino)pyrimidin-4(3H)-one <=> 5-Amino-6-(5'-phosphoribosylamino)uracil. 2,5-Diamino-6-(5-phospho-D-ribosylamino)pyrimidin-4(3H)-one + H2O <=> 5-Amino-6-(5'-phosphoribosylamino)uracil + Ammonia (R03459, EC 3.5.4.26). Catalysed by diaminohydroxyphosphoribosylaminopyrimidine deaminase / 5-amino-6-(5-phosphoribosylamino)uracil reductase: ribD (LLO_1037).
3) 5-Amino-6-(5'-phosphoribosylamino)uracil <=> 5-Amino-6-(5'-phospho-D-ribitylamino)uracil. 5-Amino-6-(5'-phospho-D-ribitylamino)uracil + NADP+ <=> 5-Amino-6-(5'-phosphoribosylamino)uracil + NADPH + H+ (R03458, EC 1.1.1.193). Catalysed by diaminohydroxyphosphoribosylaminopyrimidine deaminase / 5-amino-6-(5-phosphoribosylamino)uracil reductase: ribD.
4) 5-Amino-6-(5'-phospho-D-ribitylamino)uracil <=> 5-Amino-6-(1-D-ribitylamino)uracil. Reaction R07280. No gene is listed for this step.
5) New starting compound: D-Ribulose 5-phosphate <=> L-3,4-Dihydroxybutan-2-one 4-phosphate. D-Ribulose 5-phosphate <=> L-3,4-Dihydroxybutan-2-one 4-phosphate + Formate (R07281, EC 4.1.99.12). Catalysed by 3,4-dihydroxy 2-butanone 4-phosphate synthase / GTP cyclohydrolase II: ribA.
6) 5-Amino-6-(1-D-ribitylamino)uracil + L-3,4-Dihydroxybutan-2-one 4-phosphate <=> 6,7-Dimethyl-8-(D-ribityl)lumazine. 5-Amino-6-(1-D-ribitylamino)uracil + L-3,4-Dihydroxybutan-2-one 4-phosphate <=> 6,7-Dimethyl-8-(D-ribityl)lumazine + 2 H2O + Orthophosphate (R04457, EC 2.5.1.78). Catalysed by 6,7-dimethyl-8-ribityllumazine synthase: LLO_1262, LLO_1263.
7) 6,7-Dimethyl-8-(D-ribityl)lumazine <=> Riboflavin. 2 6,7-Dimethyl-8-(D-ribityl)lumazine <=> Riboflavin + 5-Amino-6-(1-D-ribitylamino)uracil (R00066, EC 2.5.1.9). Catalysed by riboflavin synthase: ribE (LLO_0215).
8) Riboflavin <=> FMN. ATP + Riboflavin <=> ADP + FMN (R00549, EC 2.7.1.26). Catalysed by riboflavin kinase / FMN adenylyltransferase: ribF (LLO_1960).
9) FMN <=> FAD. ATP + FMN <=> Diphosphate + FAD (R00161, EC 2.7.7.2). Catalysed by riboflavin kinase / FMN adenylyltransferase: ribF.

Leucine degradation, leucine => acetoacetate + acetyl-CoA (module M00036, partly present)
1) L-Leucine <=> 4-Methyl-2-oxopentanoate. Reaction R01090. No gene is listed for this step.
2) 4-Methyl-2-oxopentanoate + Enzyme N6-(lipoyl)lysine => [Dihydrolipoyllysine-residue (2-methylpropanoyl)transferase] S-(3-methylbutanoyl)dihydrolipoyllysine. 4-Methyl-2-oxopentanoate + Thiamin diphosphate <=> 3-Methyl-1-hydroxybutyl-ThPP + CO2 (R07601, EC 1.2.4.4). Catalysed by 2-oxoisovalerate dehydrogenase E1 component subunit alpha: odpA (LLO_1519); 2-oxoisovalerate dehydrogenase E1 component subunit beta: LLO_1518; 2-oxoisovalerate dehydrogenase E1 component: LLO_0636. Then: 3-Methyl-1-hydroxybutyl-ThPP + Enzyme N6-(lipoyl)lysine <=> [Dihydrolipoyllysine-residue (2-methylpropanoyl)transferase] S-(3-methylbutanoyl)dihydrolipoyllysine + Thiamin diphosphate (R07602, EC 1.2.4.4). Catalysed by 2-oxoisovalerate dehydrogenase E1 component subunit alpha: odpA; 2-oxoisovalerate dehydrogenase E1 component subunit beta: LLO_1518; 2-oxoisovalerate dehydrogenase E1 component: LLO_0636.
3) [Dihydrolipoyllysine-residue (2-methylpropanoyl)transferase] S-(3-methylbutanoyl)dihydrolipoyllysine <=> 3-Methylbutanoyl-CoA + Enzyme N6-(dihydrolipoyl)lysine. 3-Methylbutanoyl-CoA + Enzyme N6-(dihydrolipoyl)lysine <=> CoA + [Dihydrolipoyllysine-residue (2-methylpropanoyl)transferase] S-(3-methylbutanoyl)dihydrolipoyllysine (R04097, EC 2.3.1.168). Catalysed by 2-oxoisovalerate dehydrogenase E2 component (dihydrolipoyl transacylase): odp (LLO_1517).
4) Enzyme N6-(dihydrolipoyl)lysine <=> Enzyme N6-(lipoyl)lysine. Reaction R07618 (lpd), as in step 6 of module M00009.
5) From the product of step 3: 3-Methylbutanoyl-CoA <=> 3-Methylcrotonyl-CoA. 3-Methylbutanoyl-CoA + FAD <=> 3-Methylcrotonyl-CoA + FADH2 (R04095, EC 1.3.8.4). Catalysed by isovaleryl-CoA dehydrogenase: LLO_1079.
6) 3-Methylcrotonyl-CoA <=> 3-Methylglutaconyl-CoA. ATP + 3-Methylcrotonyl-CoA + HCO3- <=> ADP + Orthophosphate + 3-Methylglutaconyl-CoA (R04138, EC 6.4.1.4). Catalysed by 3-methylcrotonyl-CoA carboxylase alpha subunit: mccA (LLO_1074); 3-methylcrotonyl-CoA carboxylase beta subunit: LLO_1076.
7) 3-Methylglutaconyl-CoA <=> (S)-3-Hydroxy-3-methylglutaryl-CoA. (S)-3-Hydroxy-3-methylglutaryl-CoA <=> 3-Methylglutaconyl-CoA + H2O (R02085, EC 4.2.1.18). Catalysed by methylglutaconyl-CoA hydratase: LLO_1075.
8) (S)-3-Hydroxy-3-methylglutaryl-CoA <=> Acetoacetate. (S)-3-Hydroxy-3-methylglutaryl-CoA <=> Acetyl-CoA + Acetoacetate (R01360, EC 4.1.3.4). Catalysed by hydroxymethylglutaryl-CoA lyase: mvaB (LLO_1073).

Ubiquinone biosynthesis, prokaryotes, chorismate (+ polyprenyl-PP) => ubiquinol (module M00117, partly present)
1) Chorismate <=> 4-Hydroxybenzoate. Reaction R01302. No gene is listed for this step.
2) 4-Hydroxybenzoate + all-trans-Polyprenyl diphosphate <=> 4-Hydroxy-3-polyprenylbenzoate. all-trans-Polyprenyl diphosphate + 4-Hydroxybenzoate <=> 4-Hydroxy-3-polyprenylbenzoate + Diphosphate (R05000, EC 2.5.1.39). Catalysed by 4-hydroxybenzoate polyprenyltransferase: ubiA (LLO_1788).
3) 4-Hydroxy-3-polyprenylbenzoate <=> 2-Polyprenylphenol. 2-Polyprenylphenol + CO2 <=> 4-Hydroxy-3-polyprenylbenzoate (R04985, EC 4.1.1.98). Catalysed by 4-hydroxy-3-polyprenylbenzoate decarboxylase: ubiD (LLO_0084); flavin prenyltransferase: ubiX (LLO_3128).
4) 2-Polyprenylphenol <=> 2-Polyprenyl-6-hydroxyphenol. 2-Polyprenylphenol + NADPH + H+ + Oxygen <=> 2-Polyprenyl-6-hydroxyphenol + NADP+ + H2O (R08768, EC 1.14.13.240). Catalysed by 2-polyprenylphenol 6-hydroxylase: visC (LLO_3336).
5) 2-Polyprenyl-6-hydroxyphenol <=> 2-Polyprenyl-6-methoxyphenol. 2-Polyprenyl-6-hydroxyphenol + S-Adenosyl-L-methionine <=> 2-Polyprenyl-6-methoxyphenol + S-Adenosyl-L-homocysteine (R08769, EC 2.1.1.222). Catalysed by 2-polyprenyl-6-hydroxyphenyl methylase / 3-demethylubiquinone-9 3-methyltransferase: ubiG (LLO_1704).
6) 2-Polyprenyl-6-methoxyphenol <=> 2-Methoxy-6-all-trans-polyprenyl-1,4-benzoquinol. 2-Polyprenyl-6-methoxyphenol + Oxygen <=> 2-Methoxy-6-all-trans-polyprenyl-1,4-benzoquinol + H2O (R12658, EC 1.14.13.-). Catalysed by 2-octaprenyl-6-methoxyphenol hydroxylase: ubiH (LLO_3337).
7) 2-Methoxy-6-all-trans-polyprenyl-1,4-benzoquinol <=> 5-Methoxy-2-methyl-3-(all-trans-polyprenyl)benzene-1,4-diol. S-Adenosyl-L-methionine + 2-Methoxy-6-all-trans-polyprenyl-1,4-benzoquinol <=> S-Adenosyl-L-homocysteine + 5-Methoxy-2-methyl-3-(all-trans-polyprenyl)benzene-1,4-diol (R09737, EC 2.1.1.201). Catalysed by demethylmenaquinone methyltransferase / 2-methoxy-6-polyprenyl-1,4-benzoquinol methylase: ubiE (LLO_0145).
8) 5-Methoxy-2-methyl-3-(all-trans-polyprenyl)benzene-1,4-diol <=> 3-Demethylubiquinol. 5-Methoxy-2-methyl-3-(all-trans-polyprenyl)benzene-1,4-diol + Reduced acceptor + Oxygen <=> 3-Demethylubiquinol + Acceptor + H2O (R12067, EC 1.14.99.60). Catalysed by 3-demethoxyubiquinol 3-hydroxylase: LLO_0058.
9) 3-Demethylubiquinol <=> Ubiquinol. S-Adenosyl-L-methionine + 3-Demethylubiquinol <=> S-Adenosyl-L-homocysteine + Ubiquinol (R12657, EC 2.1.1.64). Catalysed by 2-polyprenyl-6-hydroxyphenyl methylase / 3-demethylubiquinone-9 3-methyltransferase: ubiG.

De novo pyrimidine biosynthesis, glutamine (+ PRPP) => UMP (module M00051, partly present)
1) L-Glutamine <=> Carbamoyl phosphate. 2 ATP + L-Glutamine + HCO3- + H2O <=> 2 ADP + Orthophosphate + L-Glutamate + Carbamoyl phosphate (R00575, EC 6.3.5.5). Catalysed by carbamoyl-phosphate synthase large subunit: carB (LLO_3088); carbamoyl-phosphate synthase small subunit: carA (LLO_2503).
2) Carbamoyl phosphate <=> N-Carbamoyl-L-aspartate. Carbamoyl phosphate + L-Aspartate <=> Orthophosphate + N-Carbamoyl-L-aspartate (R01397, EC 2.1.3.2). Catalysed by aspartate carbamoyltransferase catalytic subunit: pyrB (LLO_2738).
3) N-Carbamoyl-L-aspartate <=> (S)-Dihydroorotate. (S)-Dihydroorotate + H2O <=> N-Carbamoyl-L-aspartate (R01993, EC 3.5.2.3). Catalysed by dihydroorotase: pyrC (LLO_0064).
4) (S)-Dihydroorotate <=> Orotate. (S)-Dihydroorotate + Quinone <=> Orotate + Hydroquinone (R01868, EC 1.3.5.2). Catalysed by dihydroorotate dehydrogenase: pyrD (LLO_1081).
5) Orotate + 5-Phospho-alpha-D-ribose 1-diphosphate <=> Orotidine 5'-phosphate. Orotidine 5'-phosphate + Diphosphate <=> Orotate + 5-Phospho-alpha-D-ribose 1-diphosphate (R01870, EC 2.4.2.10). Catalysed by orotate phosphoribosyltransferase: pyrE (LLO_1309).
6) Orotidine 5'-phosphate <=> UMP. Orotidine 5'-phosphate <=> UMP + CO2 (R00965, EC 4.1.1.23). Catalysed by orotidine-5'-phosphate decarboxylase: pyrF (LLO_1794).

Pyridoxal phosphate biosynthesis, erythrose-4P => pyridoxal-P (module M00124, partly present)
1) D-Erythrose 4-phosphate <=> 4-Phospho-D-erythronate. Reaction R01825. No gene is listed for this step.
2) 4-Phospho-D-erythronate <=> 2-Oxo-3-hydroxy-4-phosphobutanoate. 4-Phospho-D-erythronate + NAD+ <=> 2-Oxo-3-hydroxy-4-phosphobutanoate + NADH + H+ (R04210, EC 1.1.1.290). Catalysed by erythronate-4-phosphate dehydrogenase: pdxB (LLO_0860).
3) 2-Oxo-3-hydroxy-4-phosphobutanoate <=> O-Phospho-4-hydroxy-L-threonine. O-Phospho-4-hydroxy-L-threonine + 2-Oxoglutarate <=> 2-Oxo-3-hydroxy-4-phosphobutanoate + L-Glutamate (R05085, EC 2.6.1.52). Catalysed by phosphoserine aminotransferase: serC.
4) O-Phospho-4-hydroxy-L-threonine <=> 2-Amino-3-oxo-4-phosphonooxybutyrate. O-Phospho-4-hydroxy-L-threonine + NAD+ <=> 2-Amino-3-oxo-4-phosphonooxybutyrate + NADH + H+ (R05681, EC 1.1.1.262). Catalysed by 4-hydroxythreonine-4-phosphate dehydrogenase: pdxA (LLO_0469).
5) 2-Amino-3-oxo-4-phosphonooxybutyrate <=> 3-Amino-2-oxopropyl phosphate. 2-Amino-3-oxo-4-phosphonooxybutyrate <=> 3-Amino-2-oxopropyl phosphate + CO2 (R07406, EC 1.1.1.262). Catalysed by 4-hydroxythreonine-4-phosphate dehydrogenase: pdxA.
6) 3-Amino-2-oxopropyl phosphate <=> Pyridoxine phosphate. 3-Amino-2-oxopropyl phosphate + 1-Deoxy-D-xylulose 5-phosphate <=> Pyridoxine phosphate + Orthophosphate + 2 H2O (R05838, EC 2.6.99.2). Catalysed by pyridoxine 5-phosphate synthase: pdxJ (LLO_1950).
7) Pyridoxine phosphate <=> Pyridoxal phosphate. Pyridoxine phosphate + Oxygen <=> Hydrogen peroxide + Pyridoxal phosphate (R00278, EC 1.4.3.5). Catalysed by pyridoxamine 5'-phosphate oxidase: pdxH (LLO_0401), LLO_2674.

Formaldehyde assimilation, serine pathway (module M00346, partly present)
1) Glycine <=> L-Serine. 5,10-Methylenetetrahydrofolate + Glycine + H2O <=> Tetrahydrofolate + L-Serine (R00945, EC 2.1.2.1). Catalysed by glycine hydroxymethyltransferase: glyA (LLO_0824), LLO_1614.
2) L-Serine <=> Hydroxypyruvate. Reaction R00588. No gene is listed for this step.
3) Hydroxypyruvate <=> D-Glycerate. D-Glycerate + NAD+ <=> Hydroxypyruvate + NADH + H+ (R01388, EC 1.1.1.29). Catalysed by glycerate dehydrogenase: LLO_1420.
4) D-Glycerate <=> 2-Phospho-D-glycerate. Reaction R08572. No gene is listed for this step.
5) 2-Phospho-D-glycerate <=> Phosphoenolpyruvate. Reaction R00658 (eno), as in step 9 of module M00001.
6) Phosphoenolpyruvate <=> Oxaloacetate. Reaction R00345 (capP), as in step 3 of module M00173.
7) Oxaloacetate <=> (S)-Malate. Reaction R00342 (mdh), as in step 10 of module M00009.
8) (S)-Malate <=> L-Malyl-CoA. Reaction R01256. No gene is listed for this step.
9) L-Malyl-CoA <=> Glyoxylate. Reaction R00473. No gene is listed for this step.
10) Glyoxylate <=> Glycine. Reaction R00588. No gene is listed for this step.

Tyrosine degradation, tyrosine => homogentisate (module M00044, partly present)
1) L-Tyrosine <=> 3-(4-Hydroxyphenyl)pyruvate. L-Tyrosine + 2-Oxoglutarate <=> 3-(4-Hydroxyphenyl)pyruvate + L-Glutamate (R00734, EC 2.6.1.1, 2.6.1.9). Catalysed by aspartate aminotransferase: aspB (LLO_1324), LLO_3348; histidinol-phosphate aminotransferase: hisC, hisC-2.
2) 3-(4-Hydroxyphenyl)pyruvate <=> Homogentisate. 3-(4-Hydroxyphenyl)pyruvate + Oxygen <=> Homogentisate + CO2 (R02521, EC 1.13.11.27). Catalysed by 4-hydroxyphenylpyruvate dioxygenase: lly (LLO_0602).
3) Homogentisate <=> 4-Maleylacetoacetate. Homogentisate + Oxygen <=> 4-Maleylacetoacetate (R02519, EC 1.13.11.5). Catalysed by homogentisate 1,2-dioxygenase: hmgA (LLO_1153).
4) 4-Maleylacetoacetate <=> 4-Fumarylacetoacetate (R03181, EC 5.2.1.2). Catalysed by maleylacetoacetate isomerase: LLO_0600.
5) 4-Fumarylacetoacetate <=> Acetoacetate + Fumarate. Acetoacetate + Fumarate <=> 4-Fumarylacetoacetate + H2O (R01364, EC 3.7.1.2). Catalysed by fumarylacetoacetate (FAA) hydrolase: LLO_0601.

C5 isoprenoid biosynthesis, mevalonate pathway (module M00095, partly present)
1) Acetyl-CoA <=> Acetoacetyl-CoA. Reaction R00238 (atoB, yfcY, fadA), as in step 28 of module M00087.
2) Acetoacetyl-CoA + Acetyl-CoA <=> (S)-3-Hydroxy-3-methylglutaryl-CoA. Reaction R01978. No gene is listed for this step.
3) (S)-3-Hydroxy-3-methylglutaryl-CoA <=> (R)-Mevalonate. Reaction R02082. No gene is listed for this step.
4) (R)-Mevalonate <=> (R)-5-Phosphomevalonate. ATP + (R)-Mevalonate <=> ADP + (R)-5-Phosphomevalonate (R02245, EC 2.7.1.36). Catalysed by mevalonate kinase: LLO_2084.
5) (R)-5-Phosphomevalonate <=> (R)-5-Diphosphomevalonate. Reaction R03245. No gene is listed for this step.
6) (R)-5-Diphosphomevalonate <=> Isopentenyl diphosphate. ATP + (R)-5-Diphosphomevalonate <=> ADP + Orthophosphate + Isopentenyl diphosphate + CO2 (R01121, EC 4.1.1.33). Catalysed by diphosphomevalonate decarboxylase: LLO_2085.
7) Isopentenyl diphosphate <=> Dimethylallyl diphosphate (R01123, EC 5.3.3.2). Catalysed by isopentenyl-diphosphate Delta-isomerase: fni (LLO_0238).

Ketone body biosynthesis, acetyl-CoA => acetoacetate/3-hydroxybutyrate/acetone (module M00088, partly present)
1) Acetyl-CoA <=> Acetoacetyl-CoA. Reaction R00238 (atoB, yfcY, fadA), as in step 28 of module M00087.
2) Acetoacetyl-CoA + Acetyl-CoA <=> (S)-3-Hydroxy-3-methylglutaryl-CoA. Reaction R01978. No gene is listed for this step.
3) (S)-3-Hydroxy-3-methylglutaryl-CoA <=> Acetoacetate + Acetyl-CoA. Reaction R01360 (mvaB), as in step 8 of module M00036.
4) Acetoacetate <=> (R)-3-Hydroxybutanoate. (R)-3-Hydroxybutanoate + NAD+ <=> Acetoacetate + NADH + H+ (R01361, EC 1.1.1.30). Catalysed by 3-hydroxybutyrate dehydrogenase: LLO_0620.
5) From the product of step 3: Acetoacetate <=> Acetone. Acetoacetate <=> Acetone + CO2 (R01366, EC 4.1.1.4). Catalysed by acetoacetate decarboxylase: LLO_0619, LLO_1749.

Arginine biosynthesis, glutamate => acetylcitrulline => arginine (module M00845, partly present)
1) L-Glutamate <=> N-Acetyl-L-glutamate. Reaction R00259. No gene is listed for this step.
2) N-Acetyl-L-glutamate <=> N-Acetyl-L-glutamate 5-phosphate. Reaction R02649. No gene is listed for this step.
3) N-Acetyl-L-glutamate 5-phosphate <=> N-Acetyl-L-glutamate 5-semialdehyde. Reaction R03443. No gene is listed for this step.
4) N-Acetyl-L-glutamate 5-semialdehyde <=> N-Acetylornithine. N-Acetylornithine + 2-Oxoglutarate <=> N-Acetyl-L-glutamate 5-semialdehyde + L-Glutamate (R02283, EC 2.6.1.11). Catalysed by acetylornithine/N-succinyldiaminopimelate aminotransferase: argD.
5) N-Acetylornithine + Carbamoyl phosphate <=> N-Acetyl-L-citrulline. Reaction R07245. No gene is listed for this step.
6) N-Acetyl-L-citrulline <=> L-Citrulline. N-Acetyl-L-citrulline + H2O <=> Acetate + L-Citrulline (R09107, EC 3.5.1.16). Catalysed by acetylornithine deacetylase: LLO_2402.
7) L-Citrulline + L-Aspartate <=> N-(L-Arginino)succinate. Reaction R01954 (argG), as in step 2 of module M00844.
8) N-(L-Arginino)succinate <=> L-Arginine + Fumarate. Reaction R01086 (argH), as in step 3 of module M00844.

Adenine ribonucleotide degradation, AMP => Urate (module M00958, partly present)
1) AMP <=> IMP. Reaction R00181. No gene is listed for this step.
2) IMP <=> Inosine. IMP + H2O <=> Inosine + Orthophosphate (R01126, EC 3.1.3.5). Catalysed by 5'/3'-nucleotidase: surE (LLO_1149).
